Reactions with no subsystem in Homo sapiens (part 16 of 33)
Subsystem of MCF7_ecModel_deletions_AcCoA (SysBioChalmers/EnzymeConstrained_humanModels), a genome-scale metabolic model of Homo sapiens. It holds 8118 reactions and 1753 genes.

reaction | equation | compartment | EC | gene rule | PMID
(No8) | 1.52877e-06 prot_Q16836 [extracellular] + pmet_HMR_3425 [mitochondria] => 11 acetyl-CoA [mitochondria] + 7 FADH2 [mitochondria] + 10 H+ [mitochondria] + 10 NADH [mitochondria] | several | - | HADH | -
(No8) | 1.22302e-06 prot_Q16836 [extracellular] + pmet_HMR_3426 [mitochondria] => 9 acetyl-CoA [mitochondria] + 5 FADH2 [mitochondria] + 8 H+ [mitochondria] + 8 NADH [mitochondria] | several | - | HADH | -
(No8) | 1.22302e-06 prot_Q16836 [extracellular] + pmet_HMR_9719 [mitochondria] => 9 acetyl-CoA [mitochondria] + 4 FADH2 [mitochondria] + 8 H+ [mitochondria] + 8 NADH [mitochondria] | several | - | HADH | -
(No8) | 1.37589e-06 prot_Q16836 [extracellular] + pmet_HMR_3427 [mitochondria] => 10 acetyl-CoA [mitochondria] + 5 FADH2 [mitochondria] + 9 H+ [mitochondria] + 9 NADH [mitochondria] | several | - | HADH | -
(No8) | 1.37589e-06 prot_Q16836 [extracellular] + pmet_HMR_3428 [mitochondria] => 10 acetyl-CoA [mitochondria] + 4 FADH2 [mitochondria] + 9 H+ [mitochondria] + 9 NADH [mitochondria] | several | - | HADH | -
(No8) | 1.52877e-06 prot_Q16836 [extracellular] + pmet_HMR_3429 [mitochondria] => 11 acetyl-CoA [mitochondria] + 5 FADH2 [mitochondria] + 10 H+ [mitochondria] + 10 NADH [mitochondria] | several | - | HADH | -
(No8) | 1.52877e-06 prot_Q16836 [extracellular] + pmet_HMR_3430 [mitochondria] => 11 acetyl-CoA [mitochondria] + 4 FADH2 [mitochondria] + 10 H+ [mitochondria] + 10 NADH [mitochondria] | several | - | HADH | -
(No8) | 1.37589e-06 prot_Q16836 [extracellular] + pmet_HMR_3431 [mitochondria] => 10 acetyl-CoA [mitochondria] + 6 FADH2 [mitochondria] + 9 H+ [mitochondria] + 9 NADH [mitochondria] | several | - | HADH | -
(No8) | 1.52877e-06 prot_Q16836 [extracellular] + pmet_HMR_3432 [mitochondria] => 11 acetyl-CoA [mitochondria] + 7 FADH2 [mitochondria] + 10 H+ [mitochondria] + 10 NADH [mitochondria] | several | - | HADH | -
(No8) | 1.52877e-06 prot_Q16836 [extracellular] + pmet_HMR_3433 [mitochondria] => 11 acetyl-CoA [mitochondria] + 6 FADH2 [mitochondria] + 10 H+ [mitochondria] + 10 NADH [mitochondria] | several | - | HADH | -
(No3) | 1.52877e-07 prot_Q16836 [extracellular] + pmet_HMR_3172 [mitochondria] => 3-oxoheneicosanoyl-CoA [mitochondria] + H+ [mitochondria] + NADH [mitochondria] | several | - | HADH | -
(No3) | 1.52877e-07 prot_Q16836 [extracellular] + pmet_HMR_3176 [mitochondria] => 3-oxononadecanoyl-CoA [mitochondria] + H+ [mitochondria] + NADH [mitochondria] | several | - | HADH | -
(No3) | 1.52877e-07 prot_Q16836 [extracellular] + pmet_HMR_3180 [mitochondria] => 3-oxoheptadecanoyl-CoA [mitochondria] + H+ [mitochondria] + NADH [mitochondria] | several | - | HADH | -
(No3) | 1.52877e-07 prot_Q16836 [extracellular] + pmet_HMR_3184 [mitochondria] => 3-oxopentadecanoyl-CoA [mitochondria] + H+ [mitochondria] + NADH [mitochondria] | several | - | HADH | -
(No3) | 1.52877e-07 prot_Q16836 [extracellular] + pmet_HMR_3188 [mitochondria] => 3-oxotridecanoyl-CoA [mitochondria] + H+ [mitochondria] + NADH [mitochondria] | several | - | HADH | -
(No3) | 1.52877e-07 prot_Q16836 [extracellular] + pmet_HMR_3192 [mitochondria] => 3-oxoundecanoyl-CoA [mitochondria] + H+ [mitochondria] + NADH [mitochondria] | several | - | HADH | -
(No3) | 1.52877e-07 prot_Q16836 [extracellular] + pmet_HMR_3196 [mitochondria] => 3-oxononanoyl-CoA [mitochondria] + H+ [mitochondria] + NADH [mitochondria] | several | - | HADH | -
(No3) | 1.52877e-07 prot_Q16836 [extracellular] + pmet_HMR_3200 [mitochondria] => 3-oxoheptanoyl-CoA [mitochondria] + H+ [mitochondria] + NADH [mitochondria] | several | - | HADH | -
(No3) | 1.52877e-07 prot_Q16836 [extracellular] + pmet_HMR_3204 [mitochondria] => 3-oxopentanoyl-CoA [mitochondria] + H+ [mitochondria] + NADH [mitochondria] | several | - | HADH | -
(No3) | 1.52877e-07 prot_Q16836 [extracellular] + pmet_HMR_3242 [mitochondria] => 3-oxo-13-cis-eicosenoyl-CoA [mitochondria] + H+ [mitochondria] + NADH [mitochondria] | several | - | HADH | -
(No3) | 1.52877e-07 prot_Q16836 [extracellular] + pmet_HMR_3246 [mitochondria] => 3-oxo-11-cis-octadecenoyl-CoA [mitochondria] + H+ [mitochondria] + NADH [mitochondria] | several | - | HADH | -
(No3) | 1.52877e-07 prot_Q16836 [extracellular] + pmet_HMR_3254 [mitochondria] => 3-oxopalmitoleoyl-CoA [mitochondria] + H+ [mitochondria] + NADH [mitochondria] | several | - | HADH | -
(No3) | 1.52877e-07 prot_Q16836 [extracellular] + pmet_HMR_3262 [mitochondria] => 3-oxomyrist-7-enoyl-CoA [mitochondria] + H+ [mitochondria] + NADH [mitochondria] | several | - | HADH | -
draw_prot_Q16842 | 40.1724 prot_pool => prot_Q16842 | extracellular | - | ST3GAL2 | -
(No3) | pmet_HMR_0817 [cytosol] + 8.68056e-06 prot_Q16842 [extracellular] => CMP [cytosol] + GM1b [cytosol] | several | - | ST3GAL2 | -
(No3) | 8.68056e-06 prot_Q16842 [extracellular] + pmet_HMR_0837 [cytosol] => CMP [cytosol] + GD1a [cytosol] | several | - | ST3GAL2 | -
(No3) | 8.68056e-06 prot_Q16842 [extracellular] + pmet_HMR_0844 [cytosol] => CMP [cytosol] + GT1b [cytosol] | several | - | ST3GAL2 | -
draw_prot_Q16850 | 56.8052 prot_pool => prot_Q16850 | extracellular | - | CYP51A1 | -
draw_prot_Q16851 | 56.9396 prot_pool => prot_Q16851 | extracellular | - | UGP2 | -
draw_prot_Q16854 | 32.0555 prot_pool => prot_Q16854 | extracellular | - | DGUOK | -
draw_prot_Q16864 | 13.3701 prot_pool => prot_Q16864 | extracellular | - | ATP6V1F | -
(No71) | pmet_HMR_6916 [mitochondria] + 1.16713e-06 prot_Q16864 [extracellular] => ATP [mitochondria] + 4 H+ [mitochondria] + H2O [mitochondria] | several | - | ATP6V1F | -
draw_prot_Q16873 | 16.5666 prot_pool => prot_Q16873 | extracellular | - | LTC4S | -
draw_prot_Q16875 | 59.6086 prot_pool => prot_Q16875 | extracellular | - | PFKFB3 | -
(No3) | pmet_HMR_4297 [cytosol] + 0.00198413 prot_Q16875 [extracellular] => ADP [cytosol] + fructose-2,6-bisphosphate [cytosol] | several | - | PFKFB3 | -
(No5) | 0.000621427 prot_Q16875 [extracellular] + pmet_HMR_4706 [cytosol] => fructose-6-phosphate [cytosol] + Pi [cytosol] | several | - | PFKFB3 | -
draw_prot_Q16877 | 54.0393 prot_pool => prot_Q16877 | extracellular | - | PFKFB4 | -
(No1) | pmet_HMR_4297 [cytosol] + 0.00198413 prot_Q16877 [extracellular] => ADP [cytosol] + fructose-2,6-bisphosphate [cytosol] | several | - | PFKFB4 | -
(No3) | 0.000621427 prot_Q16877 [extracellular] + pmet_HMR_4706 [cytosol] => fructose-6-phosphate [cytosol] + Pi [cytosol] | several | - | PFKFB4 | -
draw_prot_Q16878 | 22.9716 prot_pool => prot_Q16878 | extracellular | - | CDO1 | -
draw_prot_Q16881 | 70.9052 prot_pool => prot_Q16881 | extracellular | - | TXNRD1 | -
(No3) | pmet_HMR_3931 [cytosol] + 8.34168e-06 prot_Q16881 [extracellular] => NADP+ [cytosol] + thioredoxin [cytosol] | several | - | TXNRD1 | -
(No3) | 8.34168e-06 prot_Q16881 [extracellular] + pmet_HMR_8482 [mitochondria] => NADP+ [mitochondria] + thioredoxin [mitochondria] | several | - | TXNRD1 | -
(No3) | 8.34168e-06 prot_Q16881 [extracellular] + pmet_HMR_3995 [cytosol] => 2 cysteine [cytosol] + NADP+ [cytosol] | several | - | TXNRD1 | -
(No9) | 5.96474e-06 prot_Q16881 [extracellular] + pmet_HMR_0025 [nucleus] => activation-ppara [cytosol] | several | - | TXNRD1 | -
(reversible) (No3) | 5.96474e-06 prot_Q16881 [extracellular] + pmet_HMR_3995_REV [cytosol] => cystine [cytosol] + H+ [cytosol] + NADPH [cytosol] | several | - | TXNRD1 | -
draw_prot_Q2M2I8 | 103.884 prot_pool => prot_Q2M2I8 | extracellular | - | AAK1 | -
(No113) | pmet_HMR_9577 [cytosol] + 1.73611 prot_Q2M2I8 [extracellular] => ADP [cytosol] + phosphoprotein [cytosol] | several | - | AAK1 | -
draw_prot_Q32M88 | 80.6543 prot_pool => prot_Q32M88 | extracellular | - | PGGHG | -
draw_prot_Q32NB8 | 62.7298 prot_pool => prot_Q32NB8 | extracellular | - | PGS1 | -
draw_prot_Q32ZL2 | 35.427 prot_pool => prot_Q32ZL2 | extracellular | - | PLPPR5 | -
(No8) | pmet_HMR_6545 [cytosol] + 2.86074e-07 prot_Q32ZL2 [extracellular] => 1-phosphatidyl-1D-myo-inositol-3-phosphate [cytosol] + Pi [cytosol] | several | - | PLPPR5 | -
(No8) | 2.86074e-07 prot_Q32ZL2 [extracellular] + pmet_HMR_6547 [cytosol] => PI pool [cytosol] + Pi [cytosol] | several | - | PLPPR5 | -
(No8) | 2.86074e-07 prot_Q32ZL2 [extracellular] + pmet_HMR_6557 [cytosol] => 1-phosphatidyl-1D-myo-inositol-3,4-bisphosphate [cytosol] + Pi [cytosol] | several | - | PLPPR5 | -
(No8) | 2.86074e-07 prot_Q32ZL2 [extracellular] + pmet_HMR_6591 [cytosol] => 1-phosphatidyl-1D-myo-inositol-5-phosphate [cytosol] + Pi [cytosol] | several | - | PLPPR5 | -
draw_prot_Q3KQV9 | 57.0298 prot_pool => prot_Q3KQV9 | extracellular | - | UAP1L1 | -
(No2) | pmet_HMR_4158 [cytosol] + 1.12007 prot_Q3KQV9 [extracellular] => PPi [cytosol] + UDP-N-acetylglucosamine [cytosol] | several | - | UAP1L1 | -
draw_prot_Q3L8U1 | 326.019 prot_pool => prot_Q3L8U1 | extracellular | - | CHD9 | -
(No128) | pmet_HMR_6916 [mitochondria] + 8.16993e-06 prot_Q3L8U1 [extracellular] => ATP [mitochondria] + 4 H+ [mitochondria] + H2O [mitochondria] | several | - | CHD9 | -
draw_prot_Q3LIE5 | 39.5289 prot_pool => prot_Q3LIE5 | extracellular | - | ADPRM | -
(No2) | pmet_HMR_7144 [cytosol] + 7.93651e-06 prot_Q3LIE5 [extracellular] => AMP [cytosol] + ribose-5-phosphate [cytosol] | several | - | ADPRM | -
(No2) | 1.29803e-06 prot_Q3LIE5 [extracellular] + pmet_HMR_8443 [cytosol] => AMP [cytosol] + glucose-1-phosphate [cytosol] | several | - | ADPRM | -
draw_prot_Q3LXA3 | 58.9469 prot_pool => prot_Q3LXA3 | extracellular | - | TKFC | -
draw_prot_Q3SY69 | 101.745 prot_pool => prot_Q3SY69 | extracellular | - | ALDH1L2 | -
draw_prot_Q3V5L5 | 89.5346 prot_pool => prot_Q3V5L5 | extracellular | - | MGAT5B | -
(No22) | pmet_HMR_0926 [cytosol] + 1.37741e-06 prot_Q3V5L5 [extracellular] => LacCer pool [cytosol] + UDP [cytosol] | several | - | MGAT5B | -
draw_prot_Q495W5 | 55.8158 prot_pool => prot_Q495W5 | extracellular | - | POFUT4 | -
(No31) | pmet_HMR_0926 [cytosol] + 5.46162e-08 prot_Q495W5 [extracellular] => LacCer pool [cytosol] + UDP [cytosol] | several | - | POFUT4 | -
draw_prot_Q4FZB7 | 99.186 prot_pool => prot_Q4FZB7 | extracellular | - | KMT5B | -
(No7) | pmet_HMR_6975 [cytosol] + 0.0455373 prot_Q4FZB7 [extracellular] => N6-methyl-L-lysine [cytosol] + SAH [cytosol] | several | - | KMT5B | -
(No7) | 0.0455373 prot_Q4FZB7 [extracellular] + pmet_HMR_6976 [cytosol] => N6,N6-dimethyl-L-lysine [cytosol] + SAH [cytosol] | several | - | KMT5B | -
(No7) | 0.0455373 prot_Q4FZB7 [extracellular] + pmet_HMR_6977 [cytosol] => N6,N6,N6-trimethyl-L-lysine [cytosol] + SAH [cytosol] | several | - | KMT5B | -
draw_prot_Q4G0N4 | 49.4325 prot_pool => prot_Q4G0N4 | extracellular | - | NADK2 | -
(No2) | pmet_HMR_4269 [cytosol] + 0.000103648 prot_Q4G0N4 [extracellular] => ADP [cytosol] + NADP+ [cytosol] | several | - | NADK2 | -
draw_prot_Q4G0W2 | 18.324 prot_pool => prot_Q4G0W2 | extracellular | - | DUSP28 | -
(No55) | pmet_HMR_7618 [cytosol] + 1.07666e-06 prot_Q4G0W2 [extracellular] => L-tyrosine [cytosol] + Pi [cytosol] | several | - | DUSP8 | -
(No58) | 1.07666e-06 prot_Q4G0W2 [extracellular] + pmet_HMR_9578 [cytosol] => [protein] [cytosol] + Pi [cytosol] | several | - | DUSP28 | -
draw_prot_Q4G176 | 64.1295 prot_pool => prot_Q4G176 | extracellular | - | ACSF3 | -
(No20) | pmet_HMR_6432 [mitochondria] + 4.62963e-05 prot_Q4G176 [extracellular] => 11-carboxy-alpha-tocotrienol [mitochondria] + AMP [mitochondria] + H2O2 [mitochondria] + NADH [mitochondria] + PPi [mitochondria] + propanoyl-CoA [mitochondria] | several | - | ACSF3 | -
(No22) | 4.62963e-05 prot_Q4G176 [extracellular] + pmet_HMR_6433 [mitochondria] => 9-carboxy-alpha-tocotrienol [mitochondria] + acetyl-CoA [mitochondria] + AMP [mitochondria] + H2O2 [mitochondria] + NADH [mitochondria] + PPi [mitochondria] | several | - | ACSF3 | -
(No22) | 4.62963e-05 prot_Q4G176 [extracellular] + pmet_HMR_6435 [mitochondria] => 5-carboxy-alpha-chromanol [mitochondria] + acetyl-CoA [mitochondria] + AMP [mitochondria] + H2O2 [mitochondria] + NADH [mitochondria] + PPi [mitochondria] | several | - | ACSF3 | -
(No20) | 4.62963e-05 prot_Q4G176 [extracellular] + pmet_HMR_6436 [mitochondria] => 3-carboxy-alpha-chromanol [mitochondria] + AMP [mitochondria] + H2O2 [mitochondria] + NADH [mitochondria] + PPi [mitochondria] + propanoyl-CoA [mitochondria] | several | - | ACSF3 | -
(No22) | 4.62963e-05 prot_Q4G176 [extracellular] + pmet_HMR_6448 [mitochondria] => 9-carboxy-gamma-tocotrienol [mitochondria] + acetyl-CoA [mitochondria] + AMP [mitochondria] + H2O2 [mitochondria] + NADH [mitochondria] + PPi [mitochondria] | several | - | ACSF3 | -
(No20) | 4.62963e-05 prot_Q4G176 [extracellular] + pmet_HMR_6450 [mitochondria] => 7-carboxy-gamma-tocotrienol [mitochondria] + AMP [mitochondria] + H2O2 [mitochondria] + NADH [mitochondria] + PPi [mitochondria] + propanoyl-CoA [mitochondria] | several | - | ACSF3 | -
(No22) | 4.62963e-05 prot_Q4G176 [extracellular] + pmet_HMR_6451 [mitochondria] => 5-carboxy-gamma-chromanol [mitochondria] + acetyl-CoA [mitochondria] + AMP [mitochondria] + H2O2 [mitochondria] + NADH [mitochondria] + PPi [mitochondria] | several | - | ACSF3 | -
(No20) | 4.62963e-05 prot_Q4G176 [extracellular] + pmet_HMR_6453 [mitochondria] => AMP [mitochondria] + gamma-carboxyethyl-hydroxychroman [mitochondria] + H2O2 [mitochondria] + NADH [mitochondria] + PPi [mitochondria] + propanoyl-CoA [mitochondria] | several | - | ACSF3 | -
(No20) | 4.62963e-05 prot_Q4G176 [extracellular] + pmet_HMR_6471 [mitochondria] => 9-carboxy-gamma-chromanol [mitochondria] + acetyl-CoA [mitochondria] + AMP [mitochondria] + H2O2 [mitochondria] + NADH [mitochondria] + PPi [mitochondria] | several | - | ACSF3 | -
(No20) | 4.62963e-05 prot_Q4G176 [extracellular] + pmet_HMR_6472 [mitochondria] => 7-carboxy-gamma-chromanol [mitochondria] + AMP [mitochondria] + H2O2 [mitochondria] + NADH [mitochondria] + PPi [mitochondria] + propanoyl-CoA [mitochondria] | several | - | ACSF3 | -
(No20) | 4.62963e-05 prot_Q4G176 [extracellular] + pmet_HMR_6473 [mitochondria] => 5-carboxy-gamma-chromanol [mitochondria] + acetyl-CoA [mitochondria] + AMP [mitochondria] + H2O2 [mitochondria] + NADH [mitochondria] + PPi [mitochondria] | several | - | ACSF3 | -
draw_prot_Q4KWH8 | 189.221 prot_pool => prot_Q4KWH8 | extracellular | - | PLCH1 | -
(No2) | pmet_HMR_6559 [cytosol] + 3.20513e-07 prot_Q4KWH8 [extracellular] => 1,2-diacylglycerol-LD-TAG pool [cytosol] + D-myo-inositol-1,4,5-trisphosphate [cytosol] | several | - | PLCH1 | -
(No2) | 3.20513e-07 prot_Q4KWH8 [extracellular] + pmet_HMR_8822 [cytosol] => 1,2-diacylglycerol-LD-TAG pool [cytosol] + 1D-myo-inositol-1,4-bisphosphate [cytosol] | several | - | PLCH1 | -
(No2) | 3.20513e-07 prot_Q4KWH8 [extracellular] + pmet_HMR_8832 [cytosol] => 1,2-diacylglycerol-LD-TAG pool [cytosol] + inositol-1-phosphate [cytosol] | several | - | PLCH1 | -
draw_prot_Q4L235 | 122.596 prot_pool => prot_Q4L235 | extracellular | - | AASDH | -
(No15) | pmet_HMR_6432 [mitochondria] + 4.62963e-05 prot_Q4L235 [extracellular] => 11-carboxy-alpha-tocotrienol [mitochondria] + AMP [mitochondria] + H2O2 [mitochondria] + NADH [mitochondria] + PPi [mitochondria] + propanoyl-CoA [mitochondria] | several | - | AASDH | -
(No16) | 4.62963e-05 prot_Q4L235 [extracellular] + pmet_HMR_6433 [mitochondria] => 9-carboxy-alpha-tocotrienol [mitochondria] + acetyl-CoA [mitochondria] + AMP [mitochondria] + H2O2 [mitochondria] + NADH [mitochondria] + PPi [mitochondria] | several | - | AASDH | -
(No16) | 4.62963e-05 prot_Q4L235 [extracellular] + pmet_HMR_6435 [mitochondria] => 5-carboxy-alpha-chromanol [mitochondria] + acetyl-CoA [mitochondria] + AMP [mitochondria] + H2O2 [mitochondria] + NADH [mitochondria] + PPi [mitochondria] | several | - | AASDH | -
(No15) | 4.62963e-05 prot_Q4L235 [extracellular] + pmet_HMR_6436 [mitochondria] => 3-carboxy-alpha-chromanol [mitochondria] + AMP [mitochondria] + H2O2 [mitochondria] + NADH [mitochondria] + PPi [mitochondria] + propanoyl-CoA [mitochondria] | several | - | AASDH | -
(No16) | 4.62963e-05 prot_Q4L235 [extracellular] + pmet_HMR_6448 [mitochondria] => 9-carboxy-gamma-tocotrienol [mitochondria] + acetyl-CoA [mitochondria] + AMP [mitochondria] + H2O2 [mitochondria] + NADH [mitochondria] + PPi [mitochondria] | several | - | AASDH | -
(No15) | 4.62963e-05 prot_Q4L235 [extracellular] + pmet_HMR_6450 [mitochondria] => 7-carboxy-gamma-tocotrienol [mitochondria] + AMP [mitochondria] + H2O2 [mitochondria] + NADH [mitochondria] + PPi [mitochondria] + propanoyl-CoA [mitochondria] | several | - | AASDH | -
(No16) | 4.62963e-05 prot_Q4L235 [extracellular] + pmet_HMR_6451 [mitochondria] => 5-carboxy-gamma-chromanol [mitochondria] + acetyl-CoA [mitochondria] + AMP [mitochondria] + H2O2 [mitochondria] + NADH [mitochondria] + PPi [mitochondria] | several | - | AASDH | -
(No15) | 4.62963e-05 prot_Q4L235 [extracellular] + pmet_HMR_6453 [mitochondria] => AMP [mitochondria] + gamma-carboxyethyl-hydroxychroman [mitochondria] + H2O2 [mitochondria] + NADH [mitochondria] + PPi [mitochondria] + propanoyl-CoA [mitochondria] | several | - | AASDH | -
(No15) | 4.62963e-05 prot_Q4L235 [extracellular] + pmet_HMR_6471 [mitochondria] => 9-carboxy-gamma-chromanol [mitochondria] + acetyl-CoA [mitochondria] + AMP [mitochondria] + H2O2 [mitochondria] + NADH [mitochondria] + PPi [mitochondria] | several | - | AASDH | -
(No15) | 4.62963e-05 prot_Q4L235 [extracellular] + pmet_HMR_6472 [mitochondria] => 7-carboxy-gamma-chromanol [mitochondria] + AMP [mitochondria] + H2O2 [mitochondria] + NADH [mitochondria] + PPi [mitochondria] + propanoyl-CoA [mitochondria] | several | - | AASDH | -
(No15) | 4.62963e-05 prot_Q4L235 [extracellular] + pmet_HMR_6473 [mitochondria] => 5-carboxy-gamma-chromanol [mitochondria] + acetyl-CoA [mitochondria] + AMP [mitochondria] + H2O2 [mitochondria] + NADH [mitochondria] + PPi [mitochondria] | several | - | AASDH | -
draw_prot_Q4LE39 | 147.808 prot_pool => prot_Q4LE39 | extracellular | - | ARID4B | -
(No2) | pmet_HMR_5337 [cytosol] + 2.02758e-07 prot_Q4LE39 [extracellular] => S-[2-carboxy-1-(1H-imidazol-4-yl)ethyl]glutathione [cytosol] | several | - | ARID4B | -
(reversible) (No2) | 2.89352e-08 prot_Q4LE39 [extracellular] + pmet_HMR_5337_REV [cytosol] => GSH [cytosol] + urocanate [cytosol] | several | - | ARID4B | -
draw_prot_Q52WX2 | 46.2513 prot_pool => prot_Q52WX2 | extracellular | - | SBK1 | -
(No270) | pmet_HMR_9577 [cytosol] + 1.73611 prot_Q52WX2 [extracellular] => ADP [cytosol] + phosphoprotein [cytosol] | several | - | SBK1 | -
draw_prot_Q53EU6 | 48.7047 prot_pool => prot_Q53EU6 | extracellular | - | GPAT3 | -
(No2) | pmet_HMR_0486 [cytosol] + 0.0030259 prot_Q53EU6 [extracellular] => 1-acylglycerol-3P-laur [cytosol] + CoA [cytosol] | several | - | GPAT3 | -
(No2) | 0.0030259 prot_Q53EU6 [extracellular] + pmet_HMR_0487 [cytosol] => 1-acylglycerol-3P-tridec [cytosol] + CoA [cytosol] | several | - | GPAT3 | -
(No2) | 0.0030259 prot_Q53EU6 [extracellular] + pmet_HMR_0488 [cytosol] => 1-acylglycerol-3P-myrist [cytosol] + CoA [cytosol] | several | - | GPAT3 | -
(No2) | 0.0030259 prot_Q53EU6 [extracellular] + pmet_HMR_0489 [cytosol] => 1-acylglycerol-3P-9-tetrade [cytosol] + CoA [cytosol] | several | - | GPAT3 | -
(No2) | 0.0030259 prot_Q53EU6 [extracellular] + pmet_HMR_0490 [cytosol] => 1-acylglycerol-3P-7-tetrade [cytosol] + CoA [cytosol] | several | - | GPAT3 | -
(No2) | 0.0030259 prot_Q53EU6 [extracellular] + pmet_HMR_0491 [cytosol] => 1-acylglycerol-3P-5-tetrade [cytosol] + CoA [cytosol] | several | - | GPAT3 | -
(No2) | 0.0030259 prot_Q53EU6 [extracellular] + pmet_HMR_0492 [cytosol] => 1-acylglycerol-3P-pentade [cytosol] + CoA [cytosol] | several | - | GPAT3 | -
(No2) | 0.0030259 prot_Q53EU6 [extracellular] + pmet_HMR_0493 [cytosol] => 1-acylglycerol-3P-palm [cytosol] + CoA [cytosol] | several | - | GPAT3 | -
(No2) | 0.0030259 prot_Q53EU6 [extracellular] + pmet_HMR_0494 [cytosol] => 1-acylglycerol-3P-palmn [cytosol] + CoA [cytosol] | several | - | GPAT3 | -
(No2) | 0.0030259 prot_Q53EU6 [extracellular] + pmet_HMR_0495 [cytosol] => 1-acylglycerol-3P-7-hexade [cytosol] + CoA [cytosol] | several | - | GPAT3 | -
(No2) | 0.0030259 prot_Q53EU6 [extracellular] + pmet_HMR_0496 [cytosol] => 1-acylglycerol-3P-heptade [cytosol] + CoA [cytosol] | several | - | GPAT3 | -
(No2) | 0.0030259 prot_Q53EU6 [extracellular] + pmet_HMR_0497 [cytosol] => 1-acylglycerol-3P-10-heptade [cytosol] + CoA [cytosol] | several | - | GPAT3 | -
(No2) | 0.0030259 prot_Q53EU6 [extracellular] + pmet_HMR_0498 [cytosol] => 1-acylglycerol-3P-9-heptade [cytosol] + CoA [cytosol] | several | - | GPAT3 | -
(No2) | 0.0030259 prot_Q53EU6 [extracellular] + pmet_HMR_0499 [cytosol] => 1-acylglycerol-3P-stea [cytosol] + CoA [cytosol] | several | - | GPAT3 | -
(No2) | 0.0030259 prot_Q53EU6 [extracellular] + pmet_HMR_0500 [cytosol] => 1-acylglycerol-3P-13-octade [cytosol] + CoA [cytosol] | several | - | GPAT3 | -
(No2) | 0.0030259 prot_Q53EU6 [extracellular] + pmet_HMR_0501 [cytosol] => 1-acylglycerol-3P-cis-vac [cytosol] + CoA [cytosol] | several | - | GPAT3 | -
(No2) | 0.0030259 prot_Q53EU6 [extracellular] + pmet_HMR_0502 [cytosol] => 1-acylglycerol-3P-ol [cytosol] + CoA [cytosol] | several | - | GPAT3 | -
(No2) | 0.0030259 prot_Q53EU6 [extracellular] + pmet_HMR_0503 [cytosol] => 1-acylglycerol-3P-9-octade [cytosol] + CoA [cytosol] | several | - | GPAT3 | -
(No2) | 0.0030259 prot_Q53EU6 [extracellular] + pmet_HMR_0504 [cytosol] => 1-acylglycerol-3P-7-octade [cytosol] + CoA [cytosol] | several | - | GPAT3 | -
(No2) | 0.0030259 prot_Q53EU6 [extracellular] + pmet_HMR_0505 [cytosol] => 1-acylglycerol-3P-6,9-octa [cytosol] + CoA [cytosol] | several | - | GPAT3 | -
(No2) | 0.0030259 prot_Q53EU6 [extracellular] + pmet_HMR_0506 [cytosol] => 1-acylglycerol-3P-nanode [cytosol] + CoA [cytosol] | several | - | GPAT3 | -
(No2) | 0.0030259 prot_Q53EU6 [extracellular] + pmet_HMR_0507 [cytosol] => 1-acylglycerol-3P-eico [cytosol] + CoA [cytosol] | several | - | GPAT3 | -
(No2) | 0.0030259 prot_Q53EU6 [extracellular] + pmet_HMR_0508 [cytosol] => 1-acylglycerol-3P-13-eicose [cytosol] + CoA [cytosol] | several | - | GPAT3 | -
(No2) | 0.0030259 prot_Q53EU6 [extracellular] + pmet_HMR_0509 [cytosol] => 1-acylglycerol-3P-11-eico [cytosol] + CoA [cytosol] | several | - | GPAT3 | -
(No2) | 0.0030259 prot_Q53EU6 [extracellular] + pmet_HMR_0510 [cytosol] => 1-acylglycerol-3P-9-eicose [cytosol] + CoA [cytosol] | several | - | GPAT3 | -
(No2) | 0.0030259 prot_Q53EU6 [extracellular] + pmet_HMR_0511 [cytosol] => 1-acylglycerol-3P-8,11-eico [cytosol] + CoA [cytosol] | several | - | GPAT3 | -
(No2) | 0.0030259 prot_Q53EU6 [extracellular] + pmet_HMR_0512 [cytosol] => 1-acylglycerol-3P-5,8,11-eico [cytosol] + CoA [cytosol] | several | - | GPAT3 | -
(No2) | 0.0030259 prot_Q53EU6 [extracellular] + pmet_HMR_0513 [cytosol] => 1-acylglycerol-3P-heneico [cytosol] + CoA [cytosol] | several | - | GPAT3 | -
(No2) | 0.0030259 prot_Q53EU6 [extracellular] + pmet_HMR_0514 [cytosol] => 1-acylglycerol-3P-docosa [cytosol] + CoA [cytosol] | several | - | GPAT3 | -
(No2) | 0.0030259 prot_Q53EU6 [extracellular] + pmet_HMR_0515 [cytosol] => 1-acylglycerol-3P-13-docose [cytosol] + CoA [cytosol] | several | - | GPAT3 | -
(No2) | 0.0030259 prot_Q53EU6 [extracellular] + pmet_HMR_0516 [cytosol] => 1-acylglycerol-3P-11-docose [cytosol] + CoA [cytosol] | several | - | GPAT3 | -
(No2) | 0.0030259 prot_Q53EU6 [extracellular] + pmet_HMR_0517 [cytosol] => 1-acylglycerol-3P-trico [cytosol] + CoA [cytosol] | several | - | GPAT3 | -
(No2) | 0.0030259 prot_Q53EU6 [extracellular] + pmet_HMR_0518 [cytosol] => 1-acylglycerol-3P-tetraco [cytosol] + CoA [cytosol] | several | - | GPAT3 | -
(No2) | 0.0030259 prot_Q53EU6 [extracellular] + pmet_HMR_0519 [cytosol] => 1-acylglycerol-3P-15-tetra [cytosol] + CoA [cytosol] | several | - | GPAT3 | -
(No2) | 0.0030259 prot_Q53EU6 [extracellular] + pmet_HMR_0520 [cytosol] => 1-acylglycerol-3P-hexacosa [cytosol] + CoA [cytosol] | several | - | GPAT3 | -
(No2) | 0.0030259 prot_Q53EU6 [extracellular] + pmet_HMR_0521 [cytosol] => 1-acylglycerol-3P-hexecose [cytosol] + CoA [cytosol] | several | - | GPAT3 | -
(No2) | 0.0030259 prot_Q53EU6 [extracellular] + pmet_HMR_0522 [cytosol] => 1-acylglycerol-3P-linolen [cytosol] + CoA [cytosol] | several | - | GPAT3 | -
(No2) | 0.0030259 prot_Q53EU6 [extracellular] + pmet_HMR_0523 [cytosol] => 1-acylglycerol-3P-6,9,12,15-octa [cytosol] + CoA [cytosol] | several | - | GPAT3 | -
(No2) | 0.0030259 prot_Q53EU6 [extracellular] + pmet_HMR_0524 [cytosol] => 1-acylglycerol-3P-8,11,14,17-eico [cytosol] + CoA [cytosol] | several | - | GPAT3 | -
(No2) | 0.0030259 prot_Q53EU6 [extracellular] + pmet_HMR_0525 [cytosol] => 1-acylglycerol-3P-5,8,11,14,17-eico [cytosol] + CoA [cytosol] | several | - | GPAT3 | -
(No2) | 0.0030259 prot_Q53EU6 [extracellular] + pmet_HMR_0526 [cytosol] => 1-acylglycerol-3P-7,10,13,16,19-docosa [cytosol] + CoA [cytosol] | several | - | GPAT3 | -
(No2) | 0.0030259 prot_Q53EU6 [extracellular] + pmet_HMR_0527 [cytosol] => 1-acylglycerol-3P-9,12,15,18,21-tetra [cytosol] + CoA [cytosol] | several | - | GPAT3 | -
(No2) | 0.0030259 prot_Q53EU6 [extracellular] + pmet_HMR_0528 [cytosol] => 1-acylglycerol-3P-6,9,12,15,18,21-tetra [cytosol] + CoA [cytosol] | several | - | GPAT3 | -
(No2) | 0.0030259 prot_Q53EU6 [extracellular] + pmet_HMR_0529 [cytosol] => 1-acylglycerol-3P-4,7,10,13,16,19-doco [cytosol] + CoA [cytosol] | several | - | GPAT3 | -
(No2) | 0.0030259 prot_Q53EU6 [extracellular] + pmet_HMR_0530 [cytosol] => 1-acylglycerol-3P-11,14,17-eico [cytosol] + CoA [cytosol] | several | - | GPAT3 | -
(No2) | 0.0030259 prot_Q53EU6 [extracellular] + pmet_HMR_0531 [cytosol] => 1-acylglycerol-3P-13,16,19-doco [cytosol] + CoA [cytosol] | several | - | GPAT3 | -
(No2) | 0.0030259 prot_Q53EU6 [extracellular] + pmet_HMR_0532 [cytosol] => 1-acylglycerol-3P-10,13,16,19-doco [cytosol] + CoA [cytosol] | several | - | GPAT3 | -
(No2) | 0.0030259 prot_Q53EU6 [extracellular] + pmet_HMR_0533 [cytosol] => 1-acylglycerol-3P-12,15,18,21-tetra [cytosol] + CoA [cytosol] | several | - | GPAT3 | -
(No2) | 0.0030259 prot_Q53EU6 [extracellular] + pmet_HMR_0534 [cytosol] => 1-acylglycerol-3P-lin [cytosol] + CoA [cytosol] | several | - | GPAT3 | -
(No2) | 0.0030259 prot_Q53EU6 [extracellular] + pmet_HMR_0535 [cytosol] => 1-acylglycerol-3P-gamma-lin [cytosol] + CoA [cytosol] | several | - | GPAT3 | -
draw_prot_Q53GQ0 | 34.3238 prot_pool => prot_Q53GQ0 | extracellular | - | HSD17B12 | -
(No2) | 4.78927e-05 prot_Q53GQ0 [extracellular] + pmet_HMR_1228 [cytosol] => 10,11-dihydro-12-oxo-LTB4 [cytosol] + NAD+ [cytosol] | several | - | HSD17B12 | -
(No4) | 5.44662e-07 prot_Q53GQ0 [extracellular] + pmet_HMR_7968 [endoplasmic reticulum] => estradiol-17beta [endoplasmic reticulum] + NAD+ [endoplasmic reticulum] | several | - | HSD17B12 | -
(No4) | 1.55183e-06 prot_Q53GQ0 [extracellular] + pmet_HMR_2041 [endoplasmic reticulum] => estradiol-17beta [endoplasmic reticulum] + NADP+ [endoplasmic reticulum] | several | - | HSD17B12 | -
(No4) | 4.78927e-05 prot_Q53GQ0 [extracellular] + pmet_HMR_1974 [endoplasmic reticulum] => NADP+ [endoplasmic reticulum] + testosterone [endoplasmic reticulum] | several | - | HSD17B12 | -
draw_prot_Q53H12 | 47.1366 prot_pool => prot_Q53H12 | extracellular | - | AGK | -
draw_prot_Q53H47 | 78.0331 prot_pool => prot_Q53H47 | extracellular | - | SETMAR | -
(No19) | pmet_HMR_6975 [cytosol] + 2.20109e-08 prot_Q53H47 [extracellular] => N6-methyl-L-lysine [cytosol] + SAH [cytosol] | several | - | SETMAR | -
(No19) | 2.20109e-08 prot_Q53H47 [extracellular] + pmet_HMR_6976 [cytosol] => N6,N6-dimethyl-L-lysine [cytosol] + SAH [cytosol] | several | - | SETMAR | -
(No19) | 2.20109e-08 prot_Q53H47 [extracellular] + pmet_HMR_6977 [cytosol] => N6,N6,N6-trimethyl-L-lysine [cytosol] + SAH [cytosol] | several | - | SETMAR | -
draw_prot_Q53H54 | 50.2352 prot_pool => prot_Q53H54 | extracellular | - | TYW2 | -
(No5) | pmet_HMR_5337 [cytosol] + 2.02758e-07 prot_Q53H54 [extracellular] => S-[2-carboxy-1-(1H-imidazol-4-yl)ethyl]glutathione [cytosol] | several | - | TYW2 | -
(reversible) (No5) | 2.89352e-08 prot_Q53H54 [extracellular] + pmet_HMR_5337_REV [cytosol] => GSH [cytosol] + urocanate [cytosol] | several | - | TYW2 | -
draw_prot_Q53H96 | 28.6631 prot_pool => prot_Q53H96 | extracellular | - | PYCR3 | -
(No1) | pmet_HMR_3833 [cytosol] + 3.75375e-06 prot_Q53H96 [extracellular] => NADP+ [cytosol] + proline [cytosol] | several | - | PYCR3 | -
(No1) | 1.27421e-06 prot_Q53H96 [extracellular] + pmet_HMR_3835 [cytosol] => NAD+ [cytosol] + proline [cytosol] | several | - | PYCR3 | -
(No1) | 1.27421e-06 prot_Q53H96 [extracellular] + pmet_HMR_3837 [mitochondria] => NAD+ [mitochondria] + proline [mitochondria] | several | - | PYCR3 | -
(No1) | 1.27421e-06 prot_Q53H96 [extracellular] + pmet_HMR_4779 [mitochondria] => H+ [mitochondria] + L-1-pyrroline-3-hydroxy-5-carboxylate [mitochondria] + NADH [mitochondria] | several | - | PYCR3 | -
(No1) | 5.05051e-06 prot_Q53H96 [extracellular] + pmet_HMR_4781 [mitochondria] => H+ [mitochondria] + L-1-pyrroline-3-hydroxy-5-carboxylate [mitochondria] + NADPH [mitochondria] | several | - | PYCR3 | -
(No1) | 3.75375e-06 prot_Q53H96 [extracellular] + pmet_HMR_8609 [mitochondria] => NADP+ [mitochondria] + proline [mitochondria] | several | - | PYCR3 | -
draw_prot_Q56NI9 | 68.3062 prot_pool => prot_Q56NI9 | extracellular | - | ESCO2 | -
(No12) | pmet_HMR_0158 [mitochondria] + 1.85185e-05 prot_Q56NI9 [extracellular] => butyryl-CoA [cytosol] + L-carnitine [mitochondria] | several | - | ESCO2 | -
(reversible) (No12) | 1.85185e-05 prot_Q56NI9 [extracellular] + pmet_HMR_0158_REV [cytosol] => butyryl-CoA [mitochondria] + L-carnitine [cytosol] | several | - | ESCO2 | -
draw_prot_Q5EBM0 | 49.4477 prot_pool => prot_Q5EBM0 | extracellular | - | CMPK2 | -
draw_prot_Q5FWF5 | 94.9817 prot_pool => prot_Q5FWF5 | extracellular | - | ESCO1 | -
(No6) | pmet_HMR_0158 [mitochondria] + 1.85185e-05 prot_Q5FWF5 [extracellular] => butyryl-CoA [cytosol] + L-carnitine [mitochondria] | several | - | ESCO1 | -
(reversible) (No6) | 1.85185e-05 prot_Q5FWF5 [extracellular] + pmet_HMR_0158_REV [cytosol] => butyryl-CoA [mitochondria] + L-carnitine [cytosol] | several | - | ESCO1 | -
draw_prot_Q5HYK3 | 37.1401 prot_pool => prot_Q5HYK3 | extracellular | - | COQ5 | -
draw_prot_Q5JPH6 | 58.6882 prot_pool => prot_Q5JPH6 | extracellular | - | EARS2 | -
(No1) | pmet_HMR_5137 [cytosol] + 0.000235405 prot_Q5JPH6 [extracellular] => AMP [cytosol] + L-glutamyl-tRNA(glu) [cytosol] + PPi [cytosol] | several | - | EARS2 | -
(No6) | 0.000292398 prot_Q5JPH6 [extracellular] + pmet_HMR_6921 [mitochondria] => 4 H+ [cytosol] + NAD+ [mitochondria] + ubiquinol [mitochondria] | several | - | EARS2 | -
draw_prot_Q5JRA6 | 213.7 prot_pool => prot_Q5JRA6 | extracellular | - | MIA3 | -
(No3) | pmet_HMR_4368 [cytosol] + 1.05499e-07 prot_Q5JRA6 [extracellular] => 3-phospho-D-glycerate [cytosol] + ATP [cytosol] | several | - | MIA3 | -
(reversible) (No3) | 3.33467e-07 prot_Q5JRA6 [extracellular] + pmet_HMR_4368_REV [cytosol] => 1,3-bisphospho-D-glycerate [cytosol] + ADP [cytosol] | several | - | MIA3 | -
draw_prot_Q5JTZ9 | 107.34 prot_pool => prot_Q5JTZ9 | extracellular | - | AARS2 | -
(No2) | pmet_HMR_5131 [cytosol] + 2.31481e-06 prot_Q5JTZ9 [extracellular] => AMP [cytosol] + L-alanyl-tRNA(ala) [cytosol] + PPi [cytosol] | several | - | AARS2 | -
draw_prot_Q5JZY3 | 109.715 prot_pool => prot_Q5JZY3 | extracellular | - | EPHA10 | -
(No62) | pmet_HMR_7617 [cytosol] + 5.05051e-06 prot_Q5JZY3 [extracellular] => tyrosine-phosphate [cytosol] + ADP [cytosol] | several | - | EPHA10 | -
draw_prot_Q5K4L6 | 78.6437 prot_pool => prot_Q5K4L6 | extracellular | - | SLC27A3 | -
(No14) | pmet_HMR_6432 [mitochondria] + 4.62963e-05 prot_Q5K4L6 [extracellular] => 11-carboxy-alpha-tocotrienol [mitochondria] + AMP [mitochondria] + H2O2 [mitochondria] + NADH [mitochondria] + PPi [mitochondria] + propanoyl-CoA [mitochondria] | several | - | SLC27A3 | -
(No15) | 4.62963e-05 prot_Q5K4L6 [extracellular] + pmet_HMR_6433 [mitochondria] => 9-carboxy-alpha-tocotrienol [mitochondria] + acetyl-CoA [mitochondria] + AMP [mitochondria] + H2O2 [mitochondria] + NADH [mitochondria] + PPi [mitochondria] | several | - | SLC27A3 | -
(No15) | 4.62963e-05 prot_Q5K4L6 [extracellular] + pmet_HMR_6435 [mitochondria] => 5-carboxy-alpha-chromanol [mitochondria] + acetyl-CoA [mitochondria] + AMP [mitochondria] + H2O2 [mitochondria] + NADH [mitochondria] + PPi [mitochondria] | several | - | SLC27A3 | -
(No14) | 4.62963e-05 prot_Q5K4L6 [extracellular] + pmet_HMR_6436 [mitochondria] => 3-carboxy-alpha-chromanol [mitochondria] + AMP [mitochondria] + H2O2 [mitochondria] + NADH [mitochondria] + PPi [mitochondria] + propanoyl-CoA [mitochondria] | several | - | SLC27A3 | -
(No15) | 4.62963e-05 prot_Q5K4L6 [extracellular] + pmet_HMR_6448 [mitochondria] => 9-carboxy-gamma-tocotrienol [mitochondria] + acetyl-CoA [mitochondria] + AMP [mitochondria] + H2O2 [mitochondria] + NADH [mitochondria] + PPi [mitochondria] | several | - | SLC27A3 | -
(No14) | 4.62963e-05 prot_Q5K4L6 [extracellular] + pmet_HMR_6450 [mitochondria] => 7-carboxy-gamma-tocotrienol [mitochondria] + AMP [mitochondria] + H2O2 [mitochondria] + NADH [mitochondria] + PPi [mitochondria] + propanoyl-CoA [mitochondria] | several | - | SLC27A3 | -
(No15) | 4.62963e-05 prot_Q5K4L6 [extracellular] + pmet_HMR_6451 [mitochondria] => 5-carboxy-gamma-chromanol [mitochondria] + acetyl-CoA [mitochondria] + AMP [mitochondria] + H2O2 [mitochondria] + NADH [mitochondria] + PPi [mitochondria] | several | - | SLC27A3 | -
(No14) | 4.62963e-05 prot_Q5K4L6 [extracellular] + pmet_HMR_6453 [mitochondria] => AMP [mitochondria] + gamma-carboxyethyl-hydroxychroman [mitochondria] + H2O2 [mitochondria] + NADH [mitochondria] + PPi [mitochondria] + propanoyl-CoA [mitochondria] | several | - | SLC27A3 | -
(No14) | 4.62963e-05 prot_Q5K4L6 [extracellular] + pmet_HMR_6471 [mitochondria] => 9-carboxy-gamma-chromanol [mitochondria] + acetyl-CoA [mitochondria] + AMP [mitochondria] + H2O2 [mitochondria] + NADH [mitochondria] + PPi [mitochondria] | several | - | SLC27A3 | -
(No14) | 4.62963e-05 prot_Q5K4L6 [extracellular] + pmet_HMR_6472 [mitochondria] => 7-carboxy-gamma-chromanol [mitochondria] + AMP [mitochondria] + H2O2 [mitochondria] + NADH [mitochondria] + PPi [mitochondria] + propanoyl-CoA [mitochondria] | several | - | SLC27A3 | -
(No14) | 4.62963e-05 prot_Q5K4L6 [extracellular] + pmet_HMR_6473 [mitochondria] => 5-carboxy-gamma-chromanol [mitochondria] + acetyl-CoA [mitochondria] + AMP [mitochondria] + H2O2 [mitochondria] + NADH [mitochondria] + PPi [mitochondria] | several | - | SLC27A3 | -
(No4) | 6.34196e-06 prot_Q5K4L6 [extracellular] + pmet_HMR_0155 [extracellular] => butyrate [cytosol] | several | - | SLC27A3 | -
(No4) | 4.62963e-05 prot_Q5K4L6 [extracellular] + pmet_HMR_0187 [extracellular] => lauric acid [cytosol] | several | - | SLC27A3 | -
(No4) | 4.62963e-05 prot_Q5K4L6 [extracellular] + pmet_HMR_0191 [extracellular] => tridecylic acid [cytosol] | several | - | SLC27A3 | -
(No4) | 4.62963e-05 prot_Q5K4L6 [extracellular] + pmet_HMR_0195 [extracellular] => myristic acid [cytosol] | several | - | SLC27A3 | -
(No4) | 4.62963e-05 prot_Q5K4L6 [extracellular] + pmet_HMR_0199 [extracellular] => (9E)-tetradecenoic acid [cytosol] | several | - | SLC27A3 | -
(No4) | 4.62963e-05 prot_Q5K4L6 [extracellular] + pmet_HMR_0203 [extracellular] => (7Z)-tetradecenoic acid [cytosol] | several | - | SLC27A3 | -
(No4) | 4.62963e-05 prot_Q5K4L6 [extracellular] + pmet_HMR_0208 [extracellular] => physeteric acid [cytosol] | several | - | SLC27A3 | -
(No4) | 4.62963e-05 prot_Q5K4L6 [extracellular] + pmet_HMR_0212 [extracellular] => pentadecylic acid [cytosol] | several | - | SLC27A3 | -
(No4) | 0.0106838 prot_Q5K4L6 [extracellular] + pmet_HMR_0216 [extracellular] => palmitate [cytosol] | several | - | SLC27A3 | -
(No4) | 4.62963e-05 prot_Q5K4L6 [extracellular] + pmet_HMR_0225 [extracellular] => palmitolate [cytosol] | several | - | SLC27A3 | -
(No4) | 4.62963e-05 prot_Q5K4L6 [extracellular] + pmet_HMR_0232 [extracellular] => 7-palmitoleic acid [cytosol] | several | - | SLC27A3 | -
(No4) | 4.62963e-05 prot_Q5K4L6 [extracellular] + pmet_HMR_0236 [extracellular] => margaric acid [cytosol] | several | - | SLC27A3 | -
(No4) | 4.62963e-05 prot_Q5K4L6 [extracellular] + pmet_HMR_0240 [extracellular] => (10Z)-heptadecenoic acid [cytosol] | several | - | SLC27A3 | -
(No4) | 4.62963e-05 prot_Q5K4L6 [extracellular] + pmet_HMR_0244 [extracellular] => 9-heptadecylenic acid [cytosol] | several | - | SLC27A3 | -
(No4) | 0.00448029 prot_Q5K4L6 [extracellular] + pmet_HMR_0248 [extracellular] => stearate [cytosol] | several | - | SLC27A3 | -
(No4) | 4.62963e-05 prot_Q5K4L6 [extracellular] + pmet_HMR_0254 [extracellular] => (13Z)-octadecenoic acid [cytosol] | several | - | SLC27A3 | -
(No4) | 4.62963e-05 prot_Q5K4L6 [extracellular] + pmet_HMR_0258 [extracellular] => cis-vaccenic acid [cytosol] | several | - | SLC27A3 | -
(No4) | 4.62963e-05 prot_Q5K4L6 [extracellular] + pmet_HMR_0262 [extracellular] => oleate [cytosol] | several | - | SLC27A3 | -
(No4) | 4.62963e-05 prot_Q5K4L6 [extracellular] + pmet_HMR_0266 [extracellular] => elaidate [cytosol] | several | - | SLC27A3 | -
(No4) | 4.62963e-05 prot_Q5K4L6 [extracellular] + pmet_HMR_0270 [extracellular] => (7Z)-octadecenoic acid [cytosol] | several | - | SLC27A3 | -